GCF_017165195.1 (allons42/eBiota): Glutamate metabolism
Organism: an organism or community that the file does not name
7 reactions and 9 genes.
The model file names no subsystems; reactions are grouped by the subsystem or pathway that their identifiers have in BiGG, VMH, KEGG or MetaCyc, so a group may be only a fragment of its pathway.

1. Glutaminase, EC 6.3.5.5
   L-Glutamine + H2O => L-Glutamate + Ammonium  (periplasm)
   Genes: WP_006402285.1

2. Glutamine synthetase, EC 6.3.1.2
   ATP + L-Glutamate + Ammonium => ADP + L-Glutamine + H+ + Phosphate  (cytosol)
   Genes: WP_006401979.1 or WP_206381785.1

3. Glutaminase, EC 6.3.5.5
   L-Glutamine + H2O => L-Glutamate + Ammonium  (cytosol)
   Genes: WP_006402285.1 or WP_012216553.1

4. Glutamate dehydrogenase  NAD, EC 1.4.1.4
   L-Glutamate + H2O + NAD+ => 2-Oxoglutarate + H+ + NADH + Ammonium  (cytosol)
   Genes: WP_105809455.1 or WP_206381845.1

5. Glutamate dehydrogenase (NADP), EC 1.4.1.4
   L-Glutamate + H2O + NADP+ <=> 2-Oxoglutarate + H+ + NADPH + Ammonium  (cytosol)
   Genes: WP_105809455.1

6. Glutamate synthase  NADH2, EC 1.4.1.14
   2-Oxoglutarate + L-Glutamine + H+ + NADH => 2 L-Glutamate + NAD+  (cytosol)
   Genes: WP_006400608.1 or WP_206380911.1

7. Glutamate synthase (NADPH), EC 1.4.1.13
   2-Oxoglutarate + L-Glutamine + H+ + NADPH => 2 L-Glutamate + NADP+  (cytosol)
   Genes: WP_006400609.1 or (WP_006400608.1 and WP_006400609.1)

Genes: WP_006401979.1, WP_206381785.1, WP_105809455.1, WP_206381845.1, WP_006402285.1, WP_012216553.1, WP_006400608.1, WP_206380911.1, WP_006400609.1